One subsystem of blankName (saracardoso/Metabolic_Models), a genome-scale metabolic model of Homo sapiens: 37 reactions and 46 genes.

reaction | equation | compartment | EC | gene rule | PMID
MAR04239 | 2-oxoadipate + CoA + NAD+ -> CO2 + glutaryl-CoA + NADH | mitochondria | 1.2.4.2 | DLD and OGDH and DLST | 10676873 Closed in the default model.
Acyl Coenzyme A Dehydrogenase for Glutaryl Coenzyme A, Forming Trans-Delta-2-Glutaryl Coenzyme A | FAD + glutaryl-CoA -> FADH2 + Trans-Delta-2-Glutaryl Coenzyme A | mitochondria | - | - | 16573641, 18348873, 16111821
Acyl Coenzyme A Dehydrogenase for Glutaryl Coenzyme A, Forming 3-Hydroxy-Glutaryl Coenzyme A | H2O + Trans-Delta-2-Glutaryl Coenzyme A -> 3-Hydroxy-Glutaryl Coenzyme A | mitochondria | - | - | 16573641, 18348873, 16111821
Formation of 3-Hydroxy-Glutarate | H2O + 3-Hydroxy-Glutaryl Coenzyme A -> CoA + H+ + 3-Hydroxy-Glutarate | mitochondria | - | - | 16573641, 18348873, 16111821
Formation of Glutaconyl Coenzyme A | FAD + glutaryl-CoA -> FADH2 + Glutaconyl Coenzyme A | mitochondria | - | - | 16573641, 18348873, 16111821, 15922108 Closed in the default model.
Formation of Glutaconic Acid | H2O + Glutaconyl Coenzyme A -> CoA + H+ + Glutaconate | mitochondria | - | - | 16573641, 18348873, 16111821, 15922108 Closed in the default model.
MAR04596 | 2-oxoadipate + glutamate <-> AKG + L-2-aminoadipate | cytosol | 2.6.1.39 | AADAT | 8087205
MAR06979 | AKG + N6,N6,N6-trimethyl-L-lysine + O2 -> 3-hydroxy-N6,N6,N6-trimethyl-L-lysine + CO2 + succinate | cytosol | 1.14.11.8 | TMLHE | -
MAR06980 | 3-hydroxy-N6,N6,N6-trimethyl-L-lysine + H+ -> 4-trimethylammoniobutanal + glycine | cytosol | 2.1.2.1 | SHMT2 | -
MAR06981 | 4-trimethylammoniobutanal + H2O + NAD+ -> gamma-butyrobetaine + 2 H+ + NADH | cytosol | 1.2.1.47 | ALDH9A1 | -
MAR06982 | AKG + gamma-butyrobetaine + O2 -> CO2 + L-carnitine + succinate | cytosol | 1.4.11.1 | BBOX1 | - Closed in the default model.
MAR04599 | 2-oxoadipate + H+ + lipoamide -> CO2 + S-glutaryldihydrolipoamide | mitochondria | 1.2.4.2 | OGDH or DHTKD1 or OGDHL | 10676873
MAR06415 | CoA + S-glutaryldihydrolipoamide -> dihydrolipoamide + glutaryl-CoA | mitochondria | 2.3.1.61 | DLST | 9620315
MAR04740 | 1-piperideine-6-carboxylate + H+ + H2O -> 2-aminoadipate 6-semialdehyde | cytosol | 1.14.17.1 | - | 3443096, 3443096, 7759508, 7759508, 9763470, 3443096, 7759508, 3443096, 9763470, 7759508, 3443096, 9763470, 7759508, 9763470, 3443096, 9763470, 7759508, 3443096, 3443096, 9763470, 7759508, 9763470, 7759508, 3443096, 9763470, 7759508, 3443096, 9763470, 7759508, 9763470 Closed in the default model.
MAR04737 | 2-aminoadipate 6-semialdehyde + H2O + NAD+ -> 2 H+ + L-2-aminoadipate + NADH | cytosol | 1.2.1.31 | ALDH7A1 | 2160277
MAR08017 | H2O + lysine + O2 -> 6-amino-2-oxohexanoate + H+ + H2O2 + NH3 | peroxisome | - | - | -
MAR08018 | 6-amino-2-oxohexanoate -> delta1-piperideine-2-carboxylate + H2O | peroxisome | - | - | -
MAR08019 | delta1-piperideine-2-carboxylate + H+ + NADH -> L-pipecolate + NAD+ | peroxisome | - | - | -
MAR08021 | L-pipecolate + O2 -> 1-piperideine-6-carboxylate + H+ + H2O2 | peroxisome | 1.5.3.1, 1.5.3.7 | PIPOX | - Closed in the default model.
MAR08025 | [protein]-L-lysine + SAM -> H+ + histone-N6-methyl-L-lysine + SAH | nucleus | 2.1.1.43 | (KMT2C and KMT2B) or (KMT2C and KMT2D) or KMT2E or SETD1A or SUV39H1 or DOT1L or EZH2 or EZH1 or NSD2 or KMT5B or ASH1L or KMT2A or KMT5C or SETDB2 or SETD1B or SETDB1 or SETD7 or NSD3 or SUV39H2 or NSD1 or SETMAR or EHMT1 or SETD2 or KMT5A or EHMT2 | -
MAR08026 | histone-N6-methyl-L-lysine + SAM -> [protein]-N6,N6-dimethyl-L-lysine + H+ + SAH | nucleus | 2.1.1.43 | (KMT2C and KMT2B) or (KMT2C and KMT2D) or KMT2E or SETD1A or SUV39H1 or DOT1L or EZH2 or EZH1 or NSD2 or KMT5B or ASH1L or KMT2A or KMT5C or SETDB2 or SETD1B or SETDB1 or SETD7 or NSD3 or SUV39H2 or NSD1 or SETMAR or EHMT1 or SETD2 or KMT5A or EHMT2 | -
MAR08027 | [protein]-N6,N6-dimethyl-L-lysine + SAM -> [protein]-N6,N6,N6-trimethyl-L-lysine + H+ + SAH | nucleus | 2.1.1.43 | (KMT2C and KMT2B) or (KMT2C and KMT2D) or KMT2E or SETD1A or SUV39H1 or DOT1L or EZH2 or EZH1 or NSD2 or KMT5B or ASH1L or KMT2A or KMT5C or SETDB2 or SETD1B or SETDB1 or SETD7 or NSD3 or SUV39H2 or NSD1 or SETMAR or EHMT1 or SETD2 or KMT5A or EHMT2 | -
MAR08029 | [protein]-N6,N6,N6-trimethyl-L-lysine + H2O -> H+ + N6,N6,N6-trimethyl-L-lysine + [protein] | endoplasmic reticulum | 3.4.21.89, 3.4.-.- | SPCS1 and SPCS2 and SPCS3 and SEC11A and SEC11C | -
Hydroxylation of 2-Oxoadipate | 2-oxoadipate + H+ + NADH -> NAD+ + 2-Hydroxyadipic Acid | cytosol | 1.1.1.172 | - | 21962087 Closed in the default model.
Hydrolysis of Acetyl-Lysine | H2O + Acetyl-L-Lysine -> acetate + lysine | cytosol | 3.5.1.17 | - | 21962087 Closed in the default model.
MAR06974 | [protein] + lysine -> [protein]-L-lysine + H2O | cytosol | - | - | -
MAR06975 | [protein]-L-lysine + SAM -> [protein]-N6-methyl-L-lysine + H+ + SAH | cytosol | 2.1.1.43 | (KMT2C and KMT2B) or (KMT2C and KMT2D) or KMT2E or SETD1A or SUV39H1 or DOT1L or NSD2 or KMT5B or ASH1L or KMT2A or KMT5C or SETDB2 or SETD1B or SETDB1 or SETD7 or NSD3 or SUV39H2 or NSD1 or SETMAR or EHMT1 or SETD2 or KMT5A or SMYD3 or EHMT2 | -
MAR06976 | [protein]-N6-methyl-L-lysine + SAM -> [protein]-N6,N6-dimethyl-L-lysine + H+ + SAH | cytosol | 2.1.1.43 | (KMT2C and KMT2B) or (KMT2C and KMT2D) or KMT2E or SETD1A or SUV39H1 or DOT1L or NSD2 or KMT5B or ASH1L or KMT2A or KMT5C or SETDB2 or SETD1B or SETDB1 or SETD7 or NSD3 or SUV39H2 or NSD1 or SETMAR or EHMT1 or SETD2 or KMT5A or SMYD3 or EHMT2 | -
MAR06977 | [protein]-N6,N6-dimethyl-L-lysine + SAM -> [protein]-N6,N6,N6-trimethyl-L-lysine + H+ + SAH | cytosol | 2.1.1.43 | (KMT2C and KMT2B) or (KMT2C and KMT2D) or KMT2E or SETD1A or SUV39H1 or DOT1L or NSD2 or KMT5B or ASH1L or KMT2A or KMT5C or SETDB2 or SETD1B or SETDB1 or SETD7 or NSD3 or SUV39H2 or NSD1 or SETMAR or EHMT1 or SETD2 or KMT5A or SMYD3 or EHMT2 | -
MAR06978 | [protein]-N6,N6,N6-trimethyl-L-lysine + H2O -> [protein] + H+ + N6,N6,N6-trimethyl-L-lysine | cytosol | 3.4.21.89, 3.4.-.- | SPCS1 and SPCS2 and SPCS3 and SEC11A and SEC11C | -
Formation of Homocitrulline | carbamoyl-phosphate + lysine <-> H+ + Pi + Homocitrulline | cytosol | 2.1.3.8 | - | 21962087
Acetylation of Lysine | acetyl-CoA + lysine -> CoA + H+ + Acetyl-L-Lysine | mitochondria | - | - | 21962087 Closed in the default model.
MAR04288 | AKG + H+ + lysine + NADPH -> H2O + NADP+ + saccharopine | mitochondria | 1.5.1.8 | AASS | - Closed in the default model.
MAR04667 | H2O + NAD+ + saccharopine -> 2-aminoadipate 6-semialdehyde + glutamate + H+ + NADH | mitochondria | 1.5.1.9 | AASS or SCCPDH | 235294, 4774398 Closed in the default model.
MAR04739 | 2-aminoadipate 6-semialdehyde + H2O + NAD+ -> 2 H+ + L-2-aminoadipate + NADH | mitochondria | 1.2.1.31 | ALDH7A1 | - Closed in the default model.
MAR04597 | 2-oxoadipate + glutamate -> AKG + L-2-aminoadipate | mitochondria | 2.6.1.39 | AADAT | 8087205 Closed in the default model.
MAR04668 | H2O + NADP+ + saccharopine -> 2-aminoadipate 6-semialdehyde + glutamate + H+ + NADPH | mitochondria | 1.5.1.10 | AASS | 2117549 Closed in the default model.

Subsystem: Lysine metabolism